asp_ana (SBRG/MetPath): Unassigned
Organism: Escherichia coli str. K-12 substr. MG1655
27 reactions and 34 genes.

- Trans-Aconitate <-> Cis-Aconitate in the cytosol. Aconitate isomerase (spontaneous) (EC 5.3.3.7), spontaneous (no gene).
- Trans-Aconitate + S-Adenosyl-L-methionine -> E-3-carboxy-2-pentenedioate 6-methyl ester + S-Adenosyl-L-homocysteine in the cytosol. Trans-aconitate methyltransferase (EC 2.1.1.144), encoded by tam.
- Applipoprotein + Phosphatidylethanolamine (dihexadecanoyl, n-C16:0) -> 2-Acyl-sn-glycero-3-phosphoethanolamine (n-C16:0) + Lipoprotein in the periplasm. Apolipoprotein N-acyltransferase (phosphatidylethanolamine, periplasm), encoded by lnt and lpp.
- Applipoprotein + Phosphatidylglycerol (dihexadecanoyl, n-C16:0) -> 2-Acyl-sn-glycero-3-phosphoglycerol (n-C16:0) + Lipoprotein in the periplasm. Apolipoprotein N-acyltransferase (phosphatidylglycerol, periplasm), encoded by lnt and lpp.
- ATP + H2O -> ADP + H+ + Phosphate in the cytosol. ATP maintenance requirement (EC 3.6.1.15, 3.6.1.3, 3.6.1.5), no gene assigned.
- 2 Hydrogen peroxide -> 2 H2O + O2 in the cytosol. Catalase (EC 1.11.1.21, 1.11.1.6), encoded by katE or katG. Closed in the default model.
- ATP + CO2 + Ammonium <-> ADP + Carbamoyl phosphate + 2 H+ in the cytosol. Carbamate kinase (EC 2.7.2.2), encoded by ybcF or yahI or yqeA.
- Choline + NAD+ -> Betaine aldehyde + H+ + NADH in the cytosol. Choline dehydrogenase (EC 1.1.1, 1.1.1.1), encoded by betA.
- Betaine aldehyde + H2O + NAD+ -> Glycine betaine + 2 H+ + NADH in the cytosol. Betaine-aldehyde dehydrogenase (EC 1.2.1.8), encoded by betB.
- Betaine aldehyde + H2O + NADP+ -> Glycine betaine + 2 H+ + NADPH in the cytosol. Betaine-aldehyde dehydrogenase (EC 1.2.1.8), encoded by betB.
- Hydrogen cyanide + Thiosulfate -> H+ + Sulfite + Thiocyanate in the cytosol. Cyanide sulfurtransferase (EC 2.8.1.1), encoded by glpE.
- Ubiquinone-8 [cytosol] + Periplasmic protein disulfide isomerase I (reduced) [periplasm] -> Ubiquinol-8 [cytosol] + Periplasmic protein disulfide isomerase I (oxidized) [periplasm]. DsbA protein reoxidation reaction (aerobic), encoded by dsbA and dsbB.
- Menaquinone 8 [cytosol] + Periplasmic protein disulfide isomerase I (reduced) [periplasm] -> Menaquinol 8 [cytosol] + Periplasmic protein disulfide isomerase I (oxidized) [periplasm]. DsbA protein reoxidation reaction (anaerobic), encoded by dsbA and dsbB.
- Protein disulfide isomerase II (oxidized) + 2 Reduced glutathione -> Protein disulfide isomerase II (reduced) + Oxidized glutathione in the periplasm. DsbC:glutathione thiotransferase, encoded by dsbC.
- Fused thiol:disulfide interchange protein (oxidized) + Reduced thioredoxin -> Fused thiol:disulfide interchange protein (reduced) + Oxidized thioredoxin in the cytosol. DsbD reductase, encoded by (dsbD and trxC) or (dsbD and trxA).
- Periplasmic disulfide isomerase/thiol-disulphide oxidase (oxidized) + 2 Reduced glutathione -> Periplasmic disulfide isomerase/thiol-disulphide oxidase (reduced) + Oxidized glutathione in the periplasm. DsbG:glutathione thiotransferase, encoded by dsbG.
- 2 Flavodoxin semi oxidized + NADPH -> 2 Flavodoxin reduced + H+ + NADP+ in the cytosol. Flavodoxin reductase (NADPH), encoded by (fldA and fpr) or (fldB and fpr).
- Glutaredoxin (oxidized) + 2 Reduced glutathione -> Glutaredoxin (reduced) + Oxidized glutathione in the cytosol. Glutaredoxin reductase (EC 1.8.4.2), encoded by grxB or grxC or grxD or grxA.
- 2 Reduced glutathione + Hydrogen peroxide -> Oxidized glutathione + 2 H2O in the cytosol. Glutathione peridoxase (EC 1.11.1.9), encoded by btuE.
- CO2 + H2O <-> H+ + Bicarbonate in the cytosol. HCO3 equilibration reaction (EC 4.2.1.1), encoded by can or cynT.
- Oxalureate + Phosphate -> Carbamoyl phosphate + Oxamate in the cytosol. Oxamate transcarbamoylase (EC 2.1.3.5), no gene assigned.
- H2O + Phosphonate -> H2 + Phosphate in the periplasm. Phosphonate hydrogenase (periplasm), encoded by phoA.
- ATP + H2O + Selenide -> AMP + Phosphate + Selenophosphate in the cytosol. Selenophosphate synthase (EC 2.7.9.3), encoded by selD.
- 2 H+ + 2 Superoxide anion -> Hydrogen peroxide + O2 in the cytosol. Superoxide dismutase (EC 1.15.1.1), encoded by sodA or sodB. Closed in the default model.
- 2 H+ + 2 Superoxide anion -> Hydrogen peroxide + O2 in the periplasm. Superoxide dismutase (EC 1.15.1.1), encoded by sodC. Closed in the default model.
- Hydrogen peroxide + Reduced thioredoxin -> 2 H2O + Oxidized thioredoxin in the cytosol. Hydrogen peroxide reductase (thioredoxin) (EC 1.11.1.15, 1.11.1.16), encoded by (bcp and trxA) or (bcp and trxC) or btuE.
- 2 H2O + O2 + Urate -> Allantoin + CO2 + Hydrogen peroxide in the cytosol. Uricase (EC 1.7.3.3), no gene assigned.